Dioxin degradation in Myxococcus stipitatus (strain DSM 14675 / JCM 12634 / Mx s8)
Subsystem of Path2Models BMID000000142476, a genome-scale metabolic model of Myxococcus stipitatus (strain DSM 14675 / JCM 12634 / Mx s8). It holds 4 reactions and 1 gene.
The model assigns no subsystems; reactions are grouped by the KEGG pathway of their KEGG reaction, so a group may be only a fragment of its pathway. Arrows are two-way because the pipeline did not curate directions.

1. biphenyl,NADH2:oxygen oxidoreductase (2,3-hydroxylating) (MNXR6788_i), EC 1.14.12.18
   H(+) + NADH(2-) + biphenyl + dioxygen <-> (1S,2R)-3-phenylcyclohexa-3,5-diene-1,2-diol + NAD(+)  (intracellular)
   Genes: MYSTI_03193
   KEGG R05263

2. biphenyl,NADH:oxygen oxidoreductase (2,3-hydroxylating) (MNXR15995_i), EC 1.14.12.18
   H(+) + biphenyl + dioxygen + NADPH <-> (1S,2R)-3-phenylcyclohexa-3,5-diene-1,2-diol + NADP(+)  (intracellular)
   Genes: MYSTI_03193
   KEGG R05264

3. R05262 (MNXR15994_i), EC 1.14.12.18
   H(+) + dioxygen + NADPH + 4-chlorobiphenyl <-> NADP(+) + (1S,2R)-3-(4-chlorophenyl)cyclohexa-3,5-diene-1,2-diol  (intracellular)
   Genes: MYSTI_03193
   KEGG R05262

4. biphenyl,NADH:oxygen oxidoreductase (2,3-hydroxylating) (MNXR15993_i), EC 1.14.12.18
   H(+) + NADH(2-) + dioxygen + 4-chlorobiphenyl <-> (1S,2R)-3-(4-chlorophenyl)cyclohexa-3,5-diene-1,2-diol + NAD(+)  (intracellular)
   Genes: MYSTI_03193
   KEGG R05261